Lipoic acid metabolism in Cronobacter sakazakii SP291
Subsystem of Path2Models BMID000000142139, a genome-scale metabolic model of Cronobacter sakazakii SP291. It holds 6 reactions and 3 genes.
The model assigns no subsystems; reactions are grouped by the KEGG pathway of their KEGG reaction, so a group may be only a fragment of its pathway. Arrows are two-way because the pipeline did not curate directions.

1. R07771 (MNXR60509_i), EC 2.7.7.63
   AMP + a [lipoyl-carrier protein] N6-lipoyl-L-lysine <=> lipoyl-AMP(1-) + apoprotein  (intracellular)
   Genes: CSSP291_15580

2. ATP:lipoate adenylyltransferase (MNXR8719_i), EC 2.7.7.63
   H(+) + lipoate + ATP <=> diphosphate(3-) + lipoyl-AMP(1-)  (intracellular)
   Genes: CSSP291_15580

3. lipoyl-[acp]:protein N6-lipoyltransferase (MNXR60508_i), EC 2.3.1.181
   holo-[acyl-carrier protein] + a [lipoyl-carrier protein] N6-lipoyl-L-lysine <=> Lipoyl-[acp] + apoprotein  (intracellular)
   Genes: CSSP291_12720

4. octanoyl-[acp]:sulfur sulfurtransferase (MNXR60507_i), EC 2.8.1.8
   2 5'-deoxyadenosine + 2 L-methionine zwitterion + Lipoyl-[acp] <=> 2 S-adenosyl-L-methionine + 2 a sulfur acceptor + octanoyl-[acyl-carrier protein]  (intracellular)
   Genes: CSSP291_12730

5. protein N6-(octanoyl)lysine:sulfur sulfurtransferase (MNXR60506_i), EC 2.8.1.8
   2 5'-deoxyadenosine + 2 L-methionine zwitterion + a [lipoyl-carrier protein] N6-lipoyl-L-lysine <=> 2 S-adenosyl-L-methionine + Protein N6-(octanoyl)lysine + 2 a sulfur acceptor  (intracellular)
   Genes: CSSP291_12730

6. octanoyl-[acp]:protein N6-octanoyltransferase (MNXR48828_i), EC 2.3.1.181
   apoprotein + octanoyl-[acyl-carrier protein] <=> Protein N6-(octanoyl)lysine + holo-[acyl-carrier protein]  (intracellular)
   Genes: CSSP291_12720

Genes: CSSP291_12730, CSSP291_12720, CSSP291_15580